6D02 (sirno/niche_expansion_data): Nucleotide Salvage Pathway
Organism: an organism or community that the file does not name
116 reactions and 65 genes.
The model file names no subsystems; reactions are grouped by the subsystem or pathway that their identifiers have in BiGG, VMH, KEGG or MetaCyc, so a group may be only a fragment of its pathway.

reaction | equation | compartment | EC | gene rule | PMID
Adenylate kinase | AMP + ATP ⇌ 2 ADP | cytosol | 2.7.4.3 | SEED_fig_226_8_peg_1729 | -
Adentylate kinase (GTP) | AMP + GTP ⇌ ADP + GDP | cytosol | 2.7.4.4 | SEED_fig_226_8_peg_1729 | -
Adenylate cyclase | ATP → CAMP + Diphosphate | cytosol | 4.6.1.1 | SEED_fig_226_8_peg_1171 or SEED_fig_226_8_peg_3064 | -
3',5'-cyclic-nucleotide phosphodiesterase | CAMP + H2O → AMP + H+ | cytosol | 3.1.4.53 | SEED_fig_226_8_peg_2316 or SEED_fig_226_8_peg_2765 or SEED_fig_226_8_peg_3134 | -
ADPribose diphosphatase | ADPribose + H2O → AMP + 2 H+ + Alpha-D-Ribose 5-phosphate | cytosol | 3.6.1.13 | SEED_fig_226_8_peg_1869 or SEED_fig_226_8_peg_2856 | -
Ap4A synthetase | 2 ATP + H+ → P1,P4-Bis(5'-adenosyl) tetraphosphate + Diphosphate | cytosol | 2.7.7 | SEED_fig_226_8_peg_651 | -
Ap4A hydrolase | P1,P4-Bis(5'-adenosyl) tetraphosphate + H2O → 2 ADP + 2 H+ | cytosol | 3.6.1.41 | SEED_fig_226_8_peg_1210 | -
ATP amine hydrolysis (spontaneous) | ATP + H+ + H2O → ITP + Ammonium | cytosol | 3.5.4.18 | none (spontaneous) | -
Adentylate kinase (ITP) | AMP + ITP ⇌ ADP + IDP | cytosol | - | SEED_fig_226_8_peg_1729 | -
Nucleoside-triphosphatase (ITP) | H2O + ITP → H+ + IDP + Phosphate | cytosol | 3.6.1.5 | SEED_fig_226_8_peg_2653 or SEED_fig_226_8_peg_356 | -
Nucleoside triphosphate pyrophosphorylase (itp) | H2O + ITP → H+ + IMP + Diphosphate | cytosol | 3.6.1.8 | SEED_fig_226_8_peg_1550 | -
5'-nucleotidase (IMP) | H2O + IMP → Inosine + Phosphate | cytosol | 3.1.3.5 | SEED_fig_226_8_peg_1536 or SEED_fig_226_8_peg_2125 | -
Insosine kinase | ATP + Inosine → ADP + H+ + IMP | cytosol | 2.7.1.73 | SEED_fig_226_8_peg_1728 | -
Purine-nucleoside phosphorylase (Inosine) | Inosine + Phosphate ⇌ Hypoxanthine + Alpha-D-Ribose 1-phosphate | cytosol | 2.4.2.15 | SEED_fig_226_8_peg_1499 | -
Hypoxanthine phosphoribosyltransferase (Hypoxanthine) | Hypoxanthine + 5-Phospho-alpha-D-ribose 1-diphosphate → IMP + Diphosphate | cytosol | 2.4.2.8 | SEED_fig_226_8_peg_3475 | -
Purine-nucleoside phosphorylase (Deoxyinosine) | Deoxyinosine + Phosphate ⇌ 2-Deoxy-D-ribose 1-phosphate + Hypoxanthine | cytosol | 2.4.2.4 | SEED_fig_226_8_peg_1499 | -
Deoxyuridine phosphorylase | Deoxyuridine + Phosphate ⇌ 2-Deoxy-D-ribose 1-phosphate + Uracil | cytosol | 2.4.2.4 | SEED_fig_226_8_peg_1499 or SEED_fig_226_8_peg_1501 | -
Purine-nucleoside phosphorylase (Deoxyadenosine) | Deoxyadenosine + Phosphate ⇌ 2-Deoxy-D-ribose 1-phosphate + Adenine | cytosol | 2.4.2.1 | SEED_fig_226_8_peg_1499 | -
Purine-nucleoside phosphorylase (Deoxyguanosine) | Deoxyguanosine + Phosphate ⇌ 2-Deoxy-D-ribose 1-phosphate + Guanine | cytosol | 2.4.2.4 | SEED_fig_226_8_peg_1499 | -
Thymidine phosphorylase | Phosphate + Thymidine ⇌ 2-Deoxy-D-ribose 1-phosphate + Thymine | cytosol | 2.4.2.4 | SEED_fig_226_8_peg_1501 | -
Guanine deaminase | Guanine + H+ + H2O → Ammonium + Xanthine | cytosol | 3.5.4.3 | SEED_fig_226_8_peg_473 | -
Purine-nucleoside phosphorylase (Xanthosine) | Phosphate + Xanthosine ⇌ Alpha-D-Ribose 1-phosphate + Xanthine | cytosol | 2.4.2.1 | SEED_fig_226_8_peg_1499 | -
Purine-nucleoside phosphorylase (Adenosine) | Adenosine + Phosphate ⇌ Adenine + Alpha-D-Ribose 1-phosphate | cytosol | 2.4.2.1 | SEED_fig_226_8_peg_1499 | -
Adenine phosphoribosyltransferase | Adenine + 5-Phospho-alpha-D-ribose 1-diphosphate → AMP + Diphosphate | cytosol | 2.4.2.8 | SEED_fig_226_8_peg_571 | -
Purine-nucleoside phosphorylase (Guanosine) | Guanosine + Phosphate ⇌ Guanine + Alpha-D-Ribose 1-phosphate | cytosol | 2.4.2.15 | SEED_fig_226_8_peg_1499 | -
Guanine phosphoribosyltransferase | Guanine + 5-Phospho-alpha-D-ribose 1-diphosphate → GMP + Diphosphate | cytosol | 2.4.2.8 | SEED_fig_226_8_peg_3475 | -
Guanylate kinase (GMP:ATP) | ATP + GMP ⇌ ADP + GDP | cytosol | 2.7.4.8 | SEED_fig_226_8_peg_3348 | -
5'-nucleotidase (GMP) | GMP + H2O → Guanosine + Phosphate | cytosol | 3.1.3.5 | SEED_fig_226_8_peg_1095 or SEED_fig_226_8_peg_1536 or SEED_fig_226_8_peg_2125 | -
Guanosine kinase | ATP + Guanosine → ADP + GMP + H+ | cytosol | 2.7.1.73 | SEED_fig_226_8_peg_1728 | -
Uracil phosphoribosyltransferase | 5-Phospho-alpha-D-ribose 1-diphosphate + Uracil → Diphosphate + UMP | cytosol | 2.4.2.9 | SEED_fig_226_8_peg_2656 | -
5'-nucleotidase (UMP) | H2O + UMP → Phosphate + Uridine | cytosol | 3.1.3.5 | SEED_fig_226_8_peg_1095 or SEED_fig_226_8_peg_1536 or SEED_fig_226_8_peg_2125 or SEED_fig_226_8_peg_2792 | -
Uridine kinase (GTP:Uridine) | GTP + Uridine → GDP + H+ + UMP | cytosol | 2.7.1.48 | SEED_fig_226_8_peg_589 | -
UMP kinase | ATP + UMP ⇌ ADP + UDP | cytosol | 2.7.4.4 | SEED_fig_226_8_peg_1763 or SEED_fig_226_8_peg_991 | -
Cytosine deaminase | Cytosine + H+ + H2O → Ammonium + Uracil | cytosol | 3.5.4.1 | SEED_fig_226_8_peg_236 | -
Cytidylate kinase (CMP) | ATP + CMP ⇌ ADP + CDP | cytosol | 2.7.4.25 | SEED_fig_226_8_peg_1763 | -
Nucleoside-diphosphate kinase (ATP:CDP) | ATP + CDP ⇌ ADP + CTP | cytosol | 2.7.4.6 | SEED_fig_226_8_peg_1729 or SEED_fig_226_8_peg_2185 | -
Nucleoside-triphosphatase (CTP) | CTP + H2O → CDP + H+ + Phosphate | cytosol | 3.6.1.5 | SEED_fig_226_8_peg_356 | -
Ribonucleoside-diphosphate reductase (CDP) | CDP + Reduced thioredoxin → DCDP + H2O + Oxidized thioredoxin | cytosol | 1.17.4.1 | SEED_fig_226_8_peg_3045 or (SEED_fig_226_8_peg_448 and SEED_fig_226_8_peg_449) or (SEED_fig_226_8_peg_2882 and SEED_fig_226_8_peg_448 and SEED_fig_226_8_peg_449) or (SEED_fig_226_8_peg_3045 and SEED_fig_226_8_peg_448 and SEED_fig_226_8_peg_449) | -
Cytidylate kinase (dCMP) | ATP + DCMP ⇌ ADP + DCDP | cytosol | 2.7.4.25 | SEED_fig_226_8_peg_1763 | -
Nucleoside-diphosphate kinase (ATP:dCDP) | ATP + DCDP ⇌ ADP + DCTP | cytosol | 2.7.4.6 | SEED_fig_226_8_peg_1729 or SEED_fig_226_8_peg_2185 | -
DCTP deaminase | DCTP + H+ + H2O → DUTP + Ammonium | cytosol | 3.5.4.13 | SEED_fig_226_8_peg_590 | -
Nucleoside-diphosphate kinase (ATP:dUDP) | ATP + DUDP ⇌ ADP + DUTP | cytosol | 2.7.4.6 | SEED_fig_226_8_peg_1729 or SEED_fig_226_8_peg_2185 | -
Nucleoside triphosphate pyrophosphorylase (dctp) | DCTP + H2O → DCMP + H+ + Diphosphate | cytosol | 3.6.1.65 | SEED_fig_226_8_peg_2593 | -
5'-nucleotidase (dCMP) | DCMP + H2O → Deoxycytidine + Phosphate | cytosol | 3.1.3.89 | SEED_fig_226_8_peg_1095 or SEED_fig_226_8_peg_1536 or SEED_fig_226_8_peg_2125 | -
Deoxycytidine deaminase | Deoxycytidine + H+ + H2O → Deoxyuridine + Ammonium | cytosol | 3.5.4.5 | SEED_fig_226_8_peg_3001 | -
Deoxyuridine kinase (ATP:Deoxyuridine) | ATP + Deoxyuridine → ADP + DUMP + H+ | cytosol | 2.7.1.21 | SEED_fig_226_8_peg_492 | -
5'-nucleotidase (dUMP) | DUMP + H2O → Deoxyuridine + Phosphate | cytosol | 3.1.3.89 | SEED_fig_226_8_peg_1095 or SEED_fig_226_8_peg_1536 or SEED_fig_226_8_peg_2125 or SEED_fig_226_8_peg_2792 | -
Thymidylate synthase | DUMP + 5,10-Methylenetetrahydrofolate → 7,8-Dihydrofolate + DTMP | cytosol | 2.1.1.45 | SEED_fig_226_8_peg_1376 | -
DTMP kinase | ATP + DTMP ⇌ ADP + DTDP | cytosol | 2.7.4.9 | SEED_fig_226_8_peg_593 | -
Nucleoside-diphosphate kinase (ATP:dTDP) | ATP + DTDP ⇌ ADP + DTTP | cytosol | 2.7.4.6 | SEED_fig_226_8_peg_1729 or SEED_fig_226_8_peg_2185 | -
Nucleoside triphosphate pyrophosphorylase (dttp) | DTTP + H2O → DTMP + H+ + Diphosphate | cytosol | 3.6.1.19 | SEED_fig_226_8_peg_2593 | -
5'-nucleotidase (dTMP) | DTMP + H2O → Phosphate + Thymidine | cytosol | 3.1.3.89 | SEED_fig_226_8_peg_1095 or SEED_fig_226_8_peg_1536 or SEED_fig_226_8_peg_2125 or SEED_fig_226_8_peg_2792 | -
Thymidine kinase (ATP:thymidine) | ATP + Thymidine → ADP + DTMP + H+ | cytosol | 2.7.1.21 | SEED_fig_226_8_peg_492 | -
Uridylate kinase (dUMP) | ATP + DUMP ⇌ ADP + DUDP | cytosol | 2.7.4.9 | SEED_fig_226_8_peg_991 | -
Ribonucleoside-diphosphate reductase (CDP) (glutaredoxin) | CDP + Glutaredoxin (reduced) → DCDP + Glutaredoxin (oxidized) + H2O | cytosol | - | SEED_fig_226_8_peg_3093 or SEED_fig_226_8_peg_3205 | -
Nucleoside triphosphate pyrophosphorylase (ctp) | CTP + H2O → CMP + H+ + Diphosphate | cytosol | 3.6.1.8 | SEED_fig_226_8_peg_2593 | -
Ribonucleoside-triphosphate reductase (CTP) (flavodoxin) | CTP + Flavodoxin (reduced) - obsolete → DCTP + H2O + Flavodoxin (oxidized) - obsolete | cytosol | - | SEED_fig_226_8_peg_2608 or SEED_fig_226_8_peg_932 | -
Ribonucleoside-triphosphate reductase (CTP) (flavodoxin) | CTP + 2 Flavodoxin reduced + 2 H+ → DCTP + 2 Flavodoxin semi oxidized + H2O | cytosol | - | SEED_fig_226_8_peg_2608 or SEED_fig_226_8_peg_932 | -
Diguanylate cyclase | 2 GTP → 2 Diphosphate + Cyclic diguanosine monophosphate | cytosol | - | SEED_fig_226_8_peg_1007 or SEED_fig_226_8_peg_1030 or SEED_fig_226_8_peg_112 or SEED_fig_226_8_peg_1329 or SEED_fig_226_8_peg_1554 or SEED_fig_226_8_peg_168 or SEED_fig_226_8_peg_216 or SEED_fig_226_8_peg_2423 or SEED_fig_226_8_peg_2517 or SEED_fig_226_8_peg_2646 or SEED_fig_226_8_peg_3462 or SEED_fig_226_8_peg_3463 or SEED_fig_226_8_peg_354 or SEED_fig_226_8_peg_613 or SEED_fig_226_8_peg_773 or SEED_fig_226_8_peg_781 | -
GTP amine hydrolysis (spontaneous) | GTP + H+ + H2O → Ammonium + XTP | cytosol | - | none (spontaneous) | -
Nucleoside triphosphate pyrophosphorylase (xtp) | H2O + XTP → H+ + Diphosphate + Xanthosine 5'-phosphate | cytosol | 3.6.1.66 | SEED_fig_226_8_peg_1550 | -
5'-nucleotidase (XMP) | H2O + Xanthosine 5'-phosphate → Phosphate + Xanthosine | cytosol | 3.1.3.5 | SEED_fig_226_8_peg_1095 or SEED_fig_226_8_peg_1536 or SEED_fig_226_8_peg_2125 | -
Guanylate cyclase | GTP → 3',5'-Cyclic GMP + Diphosphate | cytosol | 4.6.1.2 | SEED_fig_226_8_peg_3064 | -
3',5'-cyclic-nucleotide phosphodiesterase | 3',5'-Cyclic GMP + H2O → GMP + H+ | cytosol | 3.1.4.35 | SEED_fig_226_8_peg_2765 or SEED_fig_226_8_peg_3134 | -
Linear diguanylate phosphodiesterase | H2O + 5-Phosphoguanylyl(3->5)guanosine → 2 GMP + H+ | cytosol | - | - | -
Nucleoside-diphosphate kinase (ATP:GDP) | ATP + GDP ⇌ ADP + GTP | cytosol | 2.7.4.6 | SEED_fig_226_8_peg_1729 or SEED_fig_226_8_peg_2185 | -
Nucleoside-diphosphate kinase (ATP:UDP) | ATP + UDP ⇌ ADP + UTP | cytosol | 2.7.4.6 | SEED_fig_226_8_peg_1729 or SEED_fig_226_8_peg_2185 | -
Nucleoside triphosphate pyrophosphorylase (utp) | H2O + UTP → H+ + Diphosphate + UMP | cytosol | 3.6.1.8 | SEED_fig_226_8_peg_2593 | -
Ribonucleoside-triphosphate reductase (UTP) (flavodoxin) | UTP + Flavodoxin (reduced) - obsolete → DUTP + H2O + Flavodoxin (oxidized) - obsolete | cytosol | - | SEED_fig_226_8_peg_2608 or SEED_fig_226_8_peg_932 | -
Ribonucleoside-triphosphate reductase (UTP) (flavodoxin) | 2 Flavodoxin reduced + 2 H+ + UTP → DUTP + 2 Flavodoxin semi oxidized + H2O | cytosol | - | SEED_fig_226_8_peg_2608 or SEED_fig_226_8_peg_932 | -
Nicotinate-nucleotide adenylyltransferase | ATP + H+ + Nicotinate D-ribonucleotide ⇌ Deamino-NAD+ + Diphosphate | cytosol | 2.7.7.18 | SEED_fig_226_8_peg_283 | -
5'-nucleotidase (XMP) | H2O + Xanthosine 5'-phosphate → Phosphate + Xanthosine | periplasm | 3.1.3.5 | SEED_fig_226_8_peg_2125 | -
5'-nucleotidase (IMP) | H2O + IMP → Inosine + Phosphate | periplasm | 3.1.3.5 | SEED_fig_226_8_peg_2125 | -
5'-nucleotidase (dIMP) (periplasm) | DIMP + H2O → Deoxyinosine + Phosphate | periplasm | - | SEED_fig_226_8_peg_2125 | -
5'-nucleotidase (dUMP) | DUMP + H2O → Deoxyuridine + Phosphate | periplasm | 3.1.3.89 | SEED_fig_226_8_peg_2125 | -
5'-nucleotidase (UMP) | H2O + UMP → Phosphate + Uridine | periplasm | 3.1.3.5 | SEED_fig_226_8_peg_2125 | -
5'-nucleotidase (dCMP) | DCMP + H2O → Deoxycytidine + Phosphate | periplasm | 3.1.3.89 | SEED_fig_226_8_peg_2125 | -
5'-nucleotidase (CMP) | CMP + H2O → Cytidine + Phosphate | cytosol | 3.1.3.91 | SEED_fig_226_8_peg_1095 or SEED_fig_226_8_peg_1536 or SEED_fig_226_8_peg_2125 | -
Cytidine deaminase | Cytidine + H+ + H2O → Ammonium + Uridine | cytosol | 3.5.4.5 | SEED_fig_226_8_peg_3001 | -
Cytidine kinase (GTP) | Cytidine + GTP → CMP + GDP + H+ | cytosol | 2.7.1.48 | SEED_fig_226_8_peg_589 | -
5'-nucleotidase (CMP) | CMP + H2O → Cytidine + Phosphate | periplasm | 3.1.3.91 | SEED_fig_226_8_peg_2125 | -
5'-nucleotidase (dTMP) | DTMP + H2O → Phosphate + Thymidine | periplasm | 3.1.3.89 | SEED_fig_226_8_peg_2125 | -
5'-nucleotidase (dAMP) | DAMP + H2O → Deoxyadenosine + Phosphate | periplasm | 3.1.3.89 | SEED_fig_226_8_peg_2125 | -
5'-nucleotidase (AMP) | AMP + H2O → Adenosine + Phosphate | cytosol | 3.1.3.5 | SEED_fig_226_8_peg_1095 or SEED_fig_226_8_peg_1536 or SEED_fig_226_8_peg_2125 | -
Adenosine deaminase | Adenosine + H+ + H2O → Inosine + Ammonium | cytosol | 3.5.4.4 | SEED_fig_226_8_peg_3254 | -
Adenosine kinase | Adenosine + ATP → ADP + AMP + H+ | cytosol | 2.7.1.74 | SEED_fig_226_8_peg_1729 | -
5'-nucleotidase (AMP) | AMP + H2O → Adenosine + Phosphate | periplasm | 3.1.3.5 | SEED_fig_226_8_peg_2125 | -
5'-nucleotidase (dGMP) | DGMP + H2O → Deoxyguanosine + Phosphate | periplasm | 3.1.3.89 | SEED_fig_226_8_peg_2125 | -
5'-nucleotidase (GMP) | GMP + H2O → Guanosine + Phosphate | periplasm | 3.1.3.5 | SEED_fig_226_8_peg_2125 | -
Nucleoside-triphosphatase (GTP) | GTP + H2O → GDP + H+ + Phosphate | cytosol | 3.6.5.6 | SEED_fig_226_8_peg_356 | -
Nucleoside triphosphate pyrophosphorylase (gtp) | GTP + H2O → GMP + H+ + Diphosphate | cytosol | 3.6.1.8 | SEED_fig_226_8_peg_2593 or SEED_fig_226_8_peg_2978 | -
Nucleoside triphosphate pyrophosphorylase (atp) | ATP + H2O → AMP + H+ + Diphosphate | cytosol | 3.6.1.8 | SEED_fig_226_8_peg_2593 | -
Nucleoside triphosphate tripolyhydrolase | GTP + H2O → Guanosine + Inorganic triphosphate | cytosol | - | SEED_fig_226_8_peg_2606 | -
Ribonucleoside-diphosphate reductase (ADP) | ADP + Reduced thioredoxin → DADP + H2O + Oxidized thioredoxin | cytosol | 1.17.4.1 | SEED_fig_226_8_peg_3045 or (SEED_fig_226_8_peg_448 and SEED_fig_226_8_peg_449) or (SEED_fig_226_8_peg_2882 and SEED_fig_226_8_peg_448 and SEED_fig_226_8_peg_449) or (SEED_fig_226_8_peg_3045 and SEED_fig_226_8_peg_448 and SEED_fig_226_8_peg_449) | -
Deoxyadenylate kinase | ATP + DAMP ⇌ ADP + DADP | cytosol | 2.7.4.3 | SEED_fig_226_8_peg_1729 or SEED_fig_226_8_peg_750 | -
Nucleoside-diphosphate kinase (ATP:dADP) | ATP + DADP ⇌ ADP + DATP | cytosol | 2.7.4.6 | SEED_fig_226_8_peg_1729 or SEED_fig_226_8_peg_2185 | -
DATP amine hydrolysis (spontaneous) | DATP + H+ + H2O → DITP + Ammonium | cytosol | - | none (spontaneous) | -
Nucleoside triphosphate pyrophosphorylase (ditp) | DITP + H2O → DIMP + H+ + Diphosphate | cytosol | 3.6.1.66 | SEED_fig_226_8_peg_1550 | -
5'-nucleotidase (dIMP) | DIMP + H2O → Deoxyinosine + Phosphate | cytosol | - | SEED_fig_226_8_peg_1536 | -
Nucleoside triphosphate pyrophosphorylase (datp) | DATP + H2O → DAMP + H+ + Diphosphate | cytosol | 3.6.1.19 | SEED_fig_226_8_peg_2593 | -
5'-nucleotidase (dAMP) | DAMP + H2O → Deoxyadenosine + Phosphate | cytosol | 3.1.3.89 | SEED_fig_226_8_peg_1095 or SEED_fig_226_8_peg_1536 or SEED_fig_226_8_peg_2125 | -
Deoxyadenosine deaminase | Deoxyadenosine + H+ + H2O → Deoxyinosine + Ammonium | cytosol | 3.5.4.4 | SEED_fig_226_8_peg_3254 | -
Ribonucleoside-diphosphate reductase (ADP) (glutaredoxin) | ADP + Glutaredoxin (reduced) → DADP + Glutaredoxin (oxidized) + H2O | cytosol | - | SEED_fig_226_8_peg_3093 or SEED_fig_226_8_peg_3205 | -
Ribonucleoside-diphosphate reductase (GDP) | GDP + Reduced thioredoxin → DGDP + H2O + Oxidized thioredoxin | cytosol | 1.17.4.1 | SEED_fig_226_8_peg_3045 or (SEED_fig_226_8_peg_448 and SEED_fig_226_8_peg_449) or (SEED_fig_226_8_peg_2882 and SEED_fig_226_8_peg_448 and SEED_fig_226_8_peg_449) or (SEED_fig_226_8_peg_3045 and SEED_fig_226_8_peg_448 and SEED_fig_226_8_peg_449) | -
Deoxyguanylate kinase (dGMP:ATP) | ATP + DGMP ⇌ ADP + DGDP | cytosol | 2.7.4.8 | SEED_fig_226_8_peg_3348 | -
Nucleoside-diphosphate kinase (ATP:dGDP) | ATP + DGDP ⇌ ADP + DGTP | cytosol | 2.7.4.6 | SEED_fig_226_8_peg_1729 or SEED_fig_226_8_peg_2185 | -
Nucleoside triphosphate pyrophosphorylase (dgtp) | DGTP + H2O → DGMP + H+ + Diphosphate | cytosol | 3.6.1.19 | SEED_fig_226_8_peg_2593 or SEED_fig_226_8_peg_2978 | -
5'-nucleotidase (dGMP) | DGMP + H2O → Deoxyguanosine + Phosphate | cytosol | 3.1.3.89 | SEED_fig_226_8_peg_1095 or SEED_fig_226_8_peg_1536 or SEED_fig_226_8_peg_2125 | -
Nucleoside triphosphate tripolyhydrolase | DGTP + H2O → Deoxyguanosine + Inorganic triphosphate | cytosol | 3.1.5.1 | SEED_fig_226_8_peg_2606 | -
Ribonucleoside-diphosphate reductase (GDP) (glutaredoxin) | GDP + Glutaredoxin (reduced) → DGDP + Glutaredoxin (oxidized) + H2O | cytosol | - | SEED_fig_226_8_peg_3093 or SEED_fig_226_8_peg_3205 | -
Ribonucleoside-diphosphate reductase (UDP) | Reduced thioredoxin + UDP → DUDP + H2O + Oxidized thioredoxin | cytosol | 1.17.4.1 | SEED_fig_226_8_peg_3045 or (SEED_fig_226_8_peg_448 and SEED_fig_226_8_peg_449) or (SEED_fig_226_8_peg_2882 and SEED_fig_226_8_peg_448 and SEED_fig_226_8_peg_449) or (SEED_fig_226_8_peg_3045 and SEED_fig_226_8_peg_448 and SEED_fig_226_8_peg_449) | -
Ribonucleoside-diphosphate reductase (UDP) (glutaredoxin) | Glutaredoxin (reduced) + UDP → DUDP + Glutaredoxin (oxidized) + H2O | cytosol | - | SEED_fig_226_8_peg_3093 or SEED_fig_226_8_peg_3205 | -
Ribonucleoside-triphosphate reductase (ATP) (flavodoxin) | ATP + Flavodoxin (reduced) - obsolete → DATP + H2O + Flavodoxin (oxidized) - obsolete | cytosol | - | SEED_fig_226_8_peg_2608 or SEED_fig_226_8_peg_932 | -
Ribonucleoside-triphosphate reductase (ATP) (flavodoxin) | ATP + 2 Flavodoxin reduced + 2 H+ → DATP + 2 Flavodoxin semi oxidized + H2O | cytosol | - | SEED_fig_226_8_peg_2608 or SEED_fig_226_8_peg_932 | -
Ribonucleoside-triphosphate reductase (GTP) (flavodoxin) | GTP + Flavodoxin (reduced) - obsolete → DGTP + H2O + Flavodoxin (oxidized) - obsolete | cytosol | - | SEED_fig_226_8_peg_2608 or SEED_fig_226_8_peg_932 | -
Ribonucleoside-triphosphate reductase (GTP) (flavodoxin) | 2 Flavodoxin reduced + GTP + 2 H+ → DGTP + 2 Flavodoxin semi oxidized + H2O | cytosol | - | SEED_fig_226_8_peg_2608 or SEED_fig_226_8_peg_932 | -